Microbial metabolism in diverse environments - Methylorubrum extorquens AM1 (part 2 of 2)
KEGG pathway mea01120
Organism: Methylorubrum extorquens AM1 (Prokaryotes > Bacteria > Alphaproteobacteria > Methylorubrum)
Genes are placed on KEGG's reference pathway by orthology. The organism may not use every step.

Further reactions
Succinate semialdehyde <=> Succinate. Succinate semialdehyde + NAD+ + H2O <=> Succinate + NADH + H+ (R00713, EC 1.2.1.16). Catalysed by succinate-semialdehyde dehydrogenase / glutarate-semialdehyde dehydrogenase: Mex_1p4598.
Succinate semialdehyde <=> Succinate. Succinate semialdehyde + NADP+ + H2O <=> Succinate + NADPH + H+ (R00714, EC 1.2.1.16, 1.2.1.79). Catalysed by succinate-semialdehyde dehydrogenase / glutarate-semialdehyde dehydrogenase: Mex_1p4598.
(S)-3-Hydroxybutanoyl-CoA <=> Acetoacetyl-CoA. (S)-3-Hydroxybutanoyl-CoA + NADP+ <=> Acetoacetyl-CoA + NADPH + H+ (R01976, EC 1.1.1.157). Catalysed by 3-hydroxybutyryl-CoA dehydrogenase: hbdA.
L-Glutamate <=> L-Glutamine. 2 L-Glutamate + NADP+ <=> L-Glutamine + 2-Oxoglutarate + NADPH + H+ (R00114, EC 1.4.1.13). Catalysed by glutamate synthase (NADPH) large chain: gltB; glutamate synthase (NADPH) small chain: gltD.
2-Oxoglutarate <=> Succinyl-CoA. 2-Oxoglutarate + CoA + NAD+ <=> Succinyl-CoA + CO2 + NADH + H+ (R08549, EC 1.2.1.105). Catalysed by 2-oxoglutarate dehydrogenase E1 component: sucA (Mex_1p1540); dihydrolipoyl dehydrogenase: lpd, Mex_1p4470; 2-oxoglutarate dehydrogenase E2 component (dihydrolipoamide succinyltransferase): sucB (Mex_1p1541).
4-Aminobutanoate <=> Succinate semialdehyde. 4-Aminobutanoate + Pyruvate <=> Succinate semialdehyde + L-Alanine (R10178, EC 2.6.1.96). Catalysed by 4-aminobutyrate---pyruvate transaminase: Mex_1p3113.
L-Glutamate <=> L-Glutamyl-tRNA(Glu). tRNA(Glu) + L-Glutamate + ATP <=> L-Glutamyl-tRNA(Glu) + Diphosphate + AMP (R05578, EC 6.1.1.17). Catalysed by glutamyl-tRNA synthetase: gltX (Mex_1p5130), gltX (Mex_1p5208).
5-Aminolevulinate <=> Porphobilinogen. 2 5-Aminolevulinate <=> Porphobilinogen + 2 H2O (R00036, EC 4.2.1.24). Catalysed by porphobilinogen synthase: hemB (Mex_1p4633).
Porphobilinogen <=> Hydroxymethylbilane. 4 Porphobilinogen + H2O <=> Hydroxymethylbilane + 4 Ammonia (R00084, EC 2.5.1.61). Catalysed by hydroxymethylbilane synthase: hemC (Mex_1p5307).
Hydroxymethylbilane <=> Uroporphyrinogen III. Hydroxymethylbilane <=> Uroporphyrinogen III + H2O (R03165, EC 4.2.1.75). Catalysed by uroporphyrinogen-III synthase: Mex_1p0559.
Uroporphyrinogen III <=> Precorrin 2. 2 S-Adenosyl-L-methionine + Uroporphyrinogen III <=> 2 S-Adenosyl-L-homocysteine + Precorrin 2 (R03194, EC 2.1.1.107). Catalysed by uroporphyrin-III C-methyltransferase / precorrin-2 dehydrogenase / sirohydrochlorin ferrochelatase: cysG (Mex_1p3434).
Precorrin 2 <=> Sirohydrochlorin. Precorrin 2 + NAD+ <=> Sirohydrochlorin + NADH + H+ (R03947, EC 1.3.1.76). Catalysed by uroporphyrin-III C-methyltransferase / precorrin-2 dehydrogenase / sirohydrochlorin ferrochelatase: cysG.
3-Phospho-D-glycerate <=> 3-Phosphonooxypyruvate. 3-Phospho-D-glycerate + NAD+ <=> 3-Phosphonooxypyruvate + NADH + H+ (R01513, EC 1.1.1.95). Catalysed by D-3-phosphoglycerate dehydrogenase / 2-oxoglutarate reductase: serA (Mex_1p0105), serA (Mex_1p0486).
D-Fructose 6-phosphate <=> D-Erythrose 4-phosphate. D-Fructose 6-phosphate + Orthophosphate <=> Acetyl phosphate + D-Erythrose 4-phosphate + H2O (R00761, EC 4.1.2.22). Catalysed by xylulose-5-phosphate/fructose-6-phosphate phosphoketolase: xfp (Mex_1p0387), xfp (Mex_1p3806).
D-Ribose 5-phosphate <=> 5-Phospho-alpha-D-ribose 1-diphosphate. ATP + D-Ribose 5-phosphate <=> AMP + 5-Phospho-alpha-D-ribose 1-diphosphate (R01049, EC 2.7.6.1). Catalysed by ribose-phosphate pyrophosphokinase: prs (Mex_1p4249).
D-Lysine <=> 6-Amino-2-oxohexanoate. D-Lysine + 2-Oxo acid <=> 6-Amino-2-oxohexanoate + D-Amino acid (R02851, EC 2.6.1.21). Catalysed by D-alanine transaminase: Mex_1p0774.
L-Serine <=> O-Acetyl-L-serine. L-Serine + Acetyl-CoA <=> O-Acetyl-L-serine + CoA (R00586, EC 2.3.1.30). Catalysed by serine O-acetyltransferase: cysE (Mex_1p0953), cysE (Mex_1p2100).
Hydrogen sulfide + O-Acetyl-L-serine <=> Acetate + L-Cysteine. O-Acetyl-L-serine + Hydrogen sulfide <=> L-Cysteine + Acetate (R00897, EC 2.5.1.47). Catalysed by cysteine synthase: cysK (Mex_1p0751), cysK (Mex_1p1278).
L-Serine <=> 5,10-Methylenetetrahydromethanopterin. L-Serine + 5,6,7,8-Tetrahydromethanopterin <=> 5,10-Methylenetetrahydromethanopterin + Glycine + H2O (R09099, EC 2.1.2.1). Catalysed by glycine hydroxymethyltransferase: glyA.
5,10-Methylenetetrahydromethanopterin <=> 5,10-Methenyltetrahydromethanopterin. 5,10-Methylenetetrahydromethanopterin + NADP+ <=> 5,10-Methenyltetrahydromethanopterin + NADPH (R08059, EC 1.5.1.-). Catalysed by methylenetetrahydrofolate/methylenetetrahydromethanopterin dehydrogenase (NADP+): mtdA; methylene-tetrahydromethanopterin dehydrogenase: mtdB (Mex_1p1761).
2-Phospho-D-glycerate <=> 3-Phospho-D-glycerate (R01518, EC 5.4.2.11). Catalysed by 2,3-bisphosphoglycerate-dependent phosphoglycerate mutase: gpmA (Mex_1p1116), gpmA (Mex_1p1218), Mex_1p1219, gpmA (Mex_1p2472).
alpha-D-Glucose 6-phosphate <=> beta-D-Fructose 6-phosphate (R02740, EC 5.3.1.9). Catalysed by transaldolase / glucose-6-phosphate isomerase: Mex_1p1862, Mex_1p4950.
4-Maleylacetoacetate <=> 4-Fumarylacetoacetate (R03181, EC 5.2.1.2). Catalysed by maleylacetoacetate isomerase: maiA (Mex_1p2830).
3-Fumarylpyruvate <=> Fumarate + Pyruvate. 3-Fumarylpyruvate + H2O <=> Fumarate + Pyruvate (R01085, EC 3.7.1.20). Catalysed by fumarylpyruvate hydrolase: Mex_1p3706.
Formate <=> CO2. Formate + NAD+ <=> H+ + CO2 + NADH (R00519, EC 1.17.1.9). Catalysed by formate dehydrogenase major subunit: fdh3A (Mex_1p0303), fdh2A (Mex_1p4848), fdh1A (Mex_1p5032); formate dehydrogenase iron-sulfur subunit: fdh3B (Mex_1p0304), fdh2B (Mex_1p4847); formate dehydrogenase subunit delta: fdh2D (Mex_1p4849); formate dehydrogenase subunit gamma: fdh3C (Mex_1p0305), fdh2C (Mex_1p4846); formate dehydrogenase beta subunit: fdh1B (Mex_1p5031).
2,3-Dihydroxytoluene <=> 2-Hydroxy-6-keto-2,4-heptadienoate. 2,3-Dihydroxytoluene + Oxygen <=> 2-Hydroxy-6-keto-2,4-heptadienoate (R04089, EC 1.13.11.2). Catalysed by catechol 2,3-dioxygenase: Mex_1p4449.
Formylmethanofuran <=> Formate. Formylmethanofuran + H2O <=> Formate + Methanofuran (R08060, EC 1.2.7.12). Catalysed by formylmethanofuran dehydrogenase subunit A: fhcA; formylmethanofuran dehydrogenase subunit B: fhcB; formylmethanofuran dehydrogenase subunit C: fhcC.
Methylamine <=> Formaldehyde. Methylamine + H2O + 2 Amicyanin <=> Formaldehyde + Ammonia + 2 Reduced amicyanin + 2 H+ (R00606, EC 1.4.9.1). Catalysed by methylamine dehydrogenase light chain: mauA (Mex_1p2773); methylamine dehydrogenase heavy chain: mauB (Mex_1p2770).
Formaldehyde <=> 5,10-Methylenetetrahydromethanopterin. 5,6,7,8-Tetrahydromethanopterin + Formaldehyde <=> 5,10-Methylenetetrahydromethanopterin + H2O (R08058, EC 4.2.1.147). Catalysed by 5,6,7,8-tetrahydromethanopterin hydro-lyase: fae (Mex_1p1339), fae (Mex_1p1766), fae (Mex_1p3356).
Methylamine <=> N-Methyl-L-glutamate. Methylamine + L-Glutamate <=> Ammonia + N-Methyl-L-glutamate (R01586, EC 2.1.1.21). Catalysed by methylamine---glutamate N-methyltransferase subunit A: putative amidotransferase (Mex_1p1550); methylamine---glutamate N-methyltransferase subunit B: Mex_1p1551; methylamine---glutamate N-methyltransferase subunit C: Mex_1p1552.
N-Methyl-L-glutamate <=> Formaldehyde. N-Methyl-L-glutamate + Acceptor + H2O <=> L-Glutamate + Formaldehyde + Reduced acceptor (R00609, EC 1.5.99.5). Catalysed by methylglutamate dehydrogenase subunit A: soxB (Mex_1p1548); methylglutamate dehydrogenase subunit B: soxD (Mex_1p1547); methylglutamate dehydrogenase subunit C: Mex_1p1546; methylglutamate dehydrogenase subunit D: soxG (Mex_1p1545).
D-Gluconic acid <=> 6-Phospho-D-gluconate. ATP + D-Gluconic acid <=> ADP + 6-Phospho-D-gluconate (R01737, EC 2.7.1.12). Catalysed by gluconokinase: gntK (Mex_1p1867), gntK (Mex_1p3694).
L-Aspartate 4-semialdehyde <=> (2S,4S)-4-Hydroxy-2,3,4,5-tetrahydrodipicolinate. L-Aspartate 4-semialdehyde + Pyruvate <=> (2S,4S)-4-Hydroxy-2,3,4,5-tetrahydrodipicolinate + H2O (R10147, EC 4.3.3.7). Catalysed by 4-hydroxy-tetrahydrodipicolinate synthase: Mex_1p0521, dapA (Mex_1p3403).
3-Hydroxypimeloyl-CoA <=> 3-Oxopimeloyl-CoA. 3-Hydroxypimeloyl-CoA + NAD+ <=> 3-Oxopimeloyl-CoA + NADH + H+ (R05305, EC 1.1.1.35). Catalysed by 3-hydroxyacyl-CoA dehydrogenase / enoyl-CoA hydratase / 3-hydroxybutyryl-CoA epimerase: Mex_1p3452.
Xanthine <=> Urate. Xanthine + NAD+ + H2O <=> Urate + NADH + H+ (R02103, EC 1.17.1.4). Catalysed by xanthine dehydrogenase YagR molybdenum-binding subunit: Mex_1p0604, Mex_1p3016, Mex_1p3924; xanthine dehydrogenase YagS FAD-binding subunit: oxidoreductase (Mex_1p0603), oxidoreductase (Mex_1p3015), Mex_1p3923; xanthine dehydrogenase YagT iron-sulfur-binding subunit: Mex_1p0602, Mex_1p3014, Mex_1p3922.
5-Hydroxyisourate <=> 5-Hydroxy-2-oxo-4-ureido-2,5-dihydro-1H-imidazole-5-carboxylate. 5-Hydroxyisourate + H2O <=> 5-Hydroxy-2-oxo-4-ureido-2,5-dihydro-1H-imidazole-5-carboxylate (R06601, EC 3.5.2.17). Catalysed by 5-hydroxyisourate hydrolase: Mex_1p1671.
(S)-Allantoin <=> Allantoate. (S)-Allantoin + H2O <=> Allantoate (R02425, EC 3.5.2.5). Catalysed by allantoinase: Mex_1p1670.
Urea <=> HCO3- + Ammonia. Urea + 2 H2O <=> HCO3- + 2 Ammonia (R13420, EC 3.5.1.5). Catalysed by urease subunit alpha: ureC (Mex_1p0976), ureC (Mex_1p1073), ureC (Mex_1p3224); urease subunit beta: Mex_1p1074; urease subunit gamma: ureA (Mex_1p1075); urease subunit gamma/beta: ureAB (Mex_1p0975), ureAB (Mex_1p3227).
Ammonia <=> L-Glutamine. ATP + L-Glutamate + Ammonia <=> ADP + Orthophosphate + L-Glutamine (R00253, EC 6.3.1.2). Catalysed by glutamine synthetase: glnII (Mex_1p2378), glnA (Mex_1p2379), Mex_1p4098.
(S)-Ureidoglycine <=> (S)-Ureidoglycolate. (S)-Ureidoglycine + H2O <=> (S)-Ureidoglycolate + Ammonia (R05554, EC 3.5.3.26). Catalysed by (S)-ureidoglycine aminohydrolase: Mex_1p1667.
Acrylic acid <=> Acrylamide. Acrylic acid + Ammonia <=> Acrylamide + H2O (R05551, EC 3.5.1.4). Catalysed by amidase: Mex_1p1164.
3'-Phosphoadenylyl sulfate <=> Adenylyl sulfate. 3'-Phosphoadenylyl sulfate + H2O <=> Adenylyl sulfate + Orthophosphate (R00508, EC 3.1.3.7). Catalysed by 3'(2'), 5'-bisphosphate nucleotidase: Mex_1p1419.
Sulfite <=> Sulfate. Sulfite + Oxygen + H2O <=> Sulfate + Hydrogen peroxide (R00533, EC 1.8.3.1). Catalysed by sulfite oxidase: Mex_1p1227.
O-Succinyl-L-homoserine + Hydrogen sulfide <=> L-Homocysteine + Succinate (R01288, EC 2.5.1.48). Catalysed by cystathionine gamma-synthase: Mex_1p3060.
Hydrogen sulfide <=> Polysulfide. n Hydrogen sulfide + n Quinone <=> Polysulfide + n Hydroquinone (R10152, EC 1.8.5.4). Catalysed by sulfide:quinone oxidoreductase: conserved hypothetical protein (Mex_1p4211).
Thiosulfate <=> Sulfite. Thiosulfate + Cyanide ion <=> Sulfite + Thiocyanate (R01931, EC 2.8.1.1). Catalysed by thiosulfate/3-mercaptopyruvate sulfurtransferase: sseA (Mex_1p2537).
Parapyruvate <=> Pyruvate. Parapyruvate <=> 2 Pyruvate (R00008, EC 4.1.3.17). Catalysed by 4-hydroxy-4-methyl-2-oxoglutarate aldolase: Mex_2p0702.
D-Glucose 1-phosphate <=> UDP-glucose. UTP + D-Glucose 1-phosphate <=> Diphosphate + UDP-glucose (R00289, EC 2.7.7.9). Catalysed by UTP--glucose-1-phosphate uridylyltransferase: galU (Mex_1p3486).
UDP-glucose <=> UDP-glucuronate. UDP-glucose + H2O + 2 NAD+ <=> UDP-glucuronate + 2 NADH + 2 H+ (R00286, EC 1.1.1.22). Catalysed by UDPglucose 6-dehydrogenase: ugdH (Mex_1p1822), ugdH (Mex_1p3235).
4-Carboxy-4-hydroxy-2-oxoadipate <=> Pyruvate + Oxaloacetate. 4-Carboxy-4-hydroxy-2-oxoadipate <=> Oxaloacetate + Pyruvate (R00350, EC 4.1.3.17). Catalysed by 4-hydroxy-4-methyl-2-oxoglutarate aldolase: Mex_2p0702.
O-Phospho-L-serine <=> L-Serine. O-Phospho-L-serine + H2O <=> L-Serine + Orthophosphate (R00582, EC 3.1.3.3). Catalysed by phosphoserine phosphatase: Mex_1p2848.
(R)-Lactate <=> Pyruvate. (R)-Lactate + NAD+ <=> Pyruvate + NADH + H+ (R00704, EC 1.1.1.28). Catalysed by D-lactate dehydrogenase: ldhA (Mex_1p4794).
Ethanol <=> Acetaldehyde. Ethanol + NAD+ <=> Acetaldehyde + NADH + H+ (R00754, EC 1.1.1.1). Catalysed by alcohol dehydrogenase, propanol-preferring: Mex_1p3803; alcohol / (R,R)-butanediol / aldehyde dehydrogenase: adh.
D-Fructose 1-phosphate <=> Glycerone phosphate. D-Fructose 1-phosphate <=> Glycerone phosphate + D-Glyceraldehyde (R02568, EC 4.1.2.13). Catalysed by fructose-bisphosphate aldolase, class II: cbbA.
alpha-D-Glucose <=> beta-D-Glucose (R01602, EC 5.1.3.3). Catalysed by aldose 1-epimerase: galM (Mex_1p3078).
D-Glucono-1,5-lactone <=> D-Gluconic acid. D-Glucono-1,5-lactone + H2O <=> D-Gluconic acid (R01519, EC 3.1.1.17). Catalysed by gluconolactonase: gnl (Mex_1p0437).
beta-D-Glucose <=> beta-D-Glucose 6-phosphate. ATP + beta-D-Glucose <=> ADP + beta-D-Glucose 6-phosphate (R01600, EC 2.7.1.2). Catalysed by glucokinase: Mex_1p4840.
alpha-D-Glucose <=> alpha-D-Glucose 6-phosphate. ATP + alpha-D-Glucose <=> ADP + alpha-D-Glucose 6-phosphate (R01786, EC 2.7.1.2). Catalysed by glucokinase: Mex_1p4840.
D-Glucose 1-phosphate <=> alpha-D-Glucose 6-phosphate (R00959, EC 5.4.2.2). Catalysed by phosphoglucomutase: pgm (Mex_1p3093); phosphomannomutase / phosphoglucomutase: Mex_1p4513.
Benzoyl phosphate <=> Benzoate. Benzoyl phosphate + H2O <=> Benzoate + Orthophosphate (R01421, EC 3.6.1.7). Catalysed by acylphosphatase: acyP (Mex_1p3206).
Pyridoxine <=> Pyridoxal. Pyridoxine + NADP+ <=> Pyridoxal + NADPH + H+ (R01708, EC 1.1.1.65). Catalysed by pyridoxine 4-dehydrogenase: Mex_1p5138.
Pyridoxamine <=> Pyridoxal. Pyridoxamine + H2O + Oxygen <=> Pyridoxal + Ammonia + Hydrogen peroxide (R01710, EC 1.4.3.5). Catalysed by pyridoxamine 5'-phosphate oxidase: Mex_1p4651, pdxH (Mex_1p4692).
Pyridoxine <=> Pyridoxal. Pyridoxine + Oxygen <=> Pyridoxal + Hydrogen peroxide (R01711, EC 1.4.3.5). Catalysed by pyridoxamine 5'-phosphate oxidase: Mex_1p4651, pdxH.
L-Homoserine <=> O-Phospho-L-homoserine. ATP + L-Homoserine <=> ADP + O-Phospho-L-homoserine (R01771, EC 2.7.1.39). Catalysed by homoserine kinase type II: thrB (Mex_1p2714).
O-Phospho-L-homoserine <=> L-Threonine. O-Phospho-L-homoserine + H2O <=> L-Threonine + Orthophosphate (R01466, EC 4.2.3.1). Catalysed by threonine synthase: thrC (Mex_1p3465).
L-Threonine <=> Glycine. L-Threonine <=> Glycine + Acetaldehyde (R00751, EC 4.1.2.48). Catalysed by threonine aldolase: ltaE (Mex_1p3334), Mex_1p5100.
L-Homoserine <=> L-Aspartate 4-semialdehyde. L-Homoserine + NAD+ <=> L-Aspartate 4-semialdehyde + NADH + H+ (R01773, EC 1.1.1.3). Catalysed by homoserine dehydrogenase: hom (Mex_1p1941).
L-Homoserine <=> L-Aspartate 4-semialdehyde. L-Homoserine + NADP+ <=> L-Aspartate 4-semialdehyde + NADPH + H+ (R01775, EC 1.1.1.3). Catalysed by homoserine dehydrogenase: hom.
L-Homoserine <=> O-Succinyl-L-homoserine. Succinyl-CoA + L-Homoserine <=> CoA + O-Succinyl-L-homoserine (R01777, EC 2.3.1.46). Catalysed by homoserine O-acetyltransferase/O-succinyltransferase: metX (Mex_1p1689), Mex_1p3602, Mex_1p4456; homoserine O-succinyltransferase/O-acetyltransferase: Mex_1p5056.
2,4-Diketo-3-deoxy-L-fuconate <=> (S)-Lactate. 2,4-Diketo-3-deoxy-L-fuconate + H2O <=> (S)-Lactate + Pyruvate (R10691, EC 3.7.1.26). Catalysed by 2,4-didehydro-3-deoxy-L-rhamnonate hydrolase: hpaG (Mex_1p4396).
epsilon-Caprolactone <=> 6-Hydroxyhexanoic acid. epsilon-Caprolactone + H2O <=> 6-Hydroxyhexanoic acid (R03751, EC 3.1.1.17). Catalysed by gluconolactonase: gnl.
N-Succinyl-LL-2,6-diaminoheptanedioate <=> LL-2,6-Diaminoheptanedioate. N-Succinyl-LL-2,6-diaminoheptanedioate + H2O <=> Succinate + LL-2,6-Diaminoheptanedioate (R02734, EC 3.5.1.18). Catalysed by succinyl-diaminopimelate desuccinylase: dapE (Mex_1p1527).
LL-2,6-Diaminoheptanedioate <=> meso-2,6-Diaminoheptanedioate (R02735, EC 5.1.1.7). Catalysed by diaminopimelate epimerase: dapF (Mex_1p2917).
meso-2,6-Diaminoheptanedioate <=> L-Lysine. meso-2,6-Diaminoheptanedioate <=> L-Lysine + CO2 (R00451, EC 4.1.1.20). Catalysed by diaminopimelate decarboxylase: lysA (Mex_1p1718), Mex_1p3654.
L-Fuculose 1-phosphate <=> (S)-Lactaldehyde + Glycerone phosphate. L-Fuculose 1-phosphate <=> Glycerone phosphate + (S)-Lactaldehyde (R02262, EC 4.1.2.17). Catalysed by L-fuculose-phosphate aldolase: fucA (Mex_1p5229).
(2E)-5-Methylhexa-2,4-dienoyl-CoA <=> 3-Hydroxy-5-methylhex-4-enoyl-CoA. (2E)-5-Methylhexa-2,4-dienoyl-CoA + H2O <=> 3-Hydroxy-5-methylhex-4-enoyl-CoA (R08093, EC 4.2.1.17). Catalysed by 3-hydroxyacyl-CoA dehydrogenase / enoyl-CoA hydratase / 3-hydroxybutyryl-CoA epimerase: Mex_1p3452.
3-Hydroxy-5-methylhex-4-enoyl-CoA <=> 5-Methyl-3-oxo-4-hexenoyl-CoA. 3-Hydroxy-5-methylhex-4-enoyl-CoA + NAD+ <=> 5-Methyl-3-oxo-4-hexenoyl-CoA + NADH + H+ (R08094, EC 1.1.1.35). Catalysed by 3-hydroxyacyl-CoA dehydrogenase / enoyl-CoA hydratase / 3-hydroxybutyryl-CoA epimerase: Mex_1p3452.
4-Hydroxyphenylglyoxylate <=> 4-Hydroxybenzaldehyde. 4-Hydroxyphenylglyoxylate <=> 4-Hydroxybenzaldehyde + CO2 (R02672, EC 4.1.1.7). Catalysed by benzoylformate decarboxylase: Mex_1p2494.
O-Phospho-L-serine <=> 3-Phosphonooxypyruvate. O-Phospho-L-serine + 2-Oxoglutarate <=> 3-Phosphonooxypyruvate + L-Glutamate (R04173, EC 2.6.1.52). Catalysed by phosphoserine aminotransferase: serC (Mex_1p0485).
2,3,4,5-Tetrahydrodipicolinate <=> (2S,4S)-4-Hydroxy-2,3,4,5-tetrahydrodipicolinate. 2,3,4,5-Tetrahydrodipicolinate + NAD+ + H2O <=> (2S,4S)-4-Hydroxy-2,3,4,5-tetrahydrodipicolinate + NADH + H+ (R04198, EC 1.17.1.8). Catalysed by 4-hydroxy-tetrahydrodipicolinate reductase: dapB (Mex_1p2473).
2,3,4,5-Tetrahydrodipicolinate <=> (2S,4S)-4-Hydroxy-2,3,4,5-tetrahydrodipicolinate. 2,3,4,5-Tetrahydrodipicolinate + NADP+ + H2O <=> (2S,4S)-4-Hydroxy-2,3,4,5-tetrahydrodipicolinate + NADPH + H+ (R04199, EC 1.17.1.8). Catalysed by 4-hydroxy-tetrahydrodipicolinate reductase: dapB.
Protoanemonin <=> cis-Acetylacrylate. Protoanemonin + H2O <=> cis-Acetylacrylate (R05510, EC 3.1.1.45). Catalysed by carboxymethylenebutenolidase: Mex_1p1735.
2,3,4,5-Tetrahydrodipicolinate <=> N-Succinyl-2-L-amino-6-oxoheptanedioate. Succinyl-CoA + 2,3,4,5-Tetrahydrodipicolinate + H2O <=> CoA + N-Succinyl-2-L-amino-6-oxoheptanedioate (R04365, EC 2.3.1.117). Catalysed by 2,3,4,5-tetrahydropyridine-2,6-dicarboxylate N-succinyltransferase: dapD (Mex_1p1465).
N-Succinyl-LL-2,6-diaminoheptanedioate <=> N-Succinyl-2-L-amino-6-oxoheptanedioate. N-Succinyl-LL-2,6-diaminoheptanedioate + 2-Oxoglutarate <=> N-Succinyl-2-L-amino-6-oxoheptanedioate + L-Glutamate (R04475, EC 2.6.1.17). Catalysed by acetylornithine/N-succinyldiaminopimelate aminotransferase: argD (Mex_1p4464); N-succinyldiaminopimelate aminotransferase: Mex_1p2483.
cis-4-Carboxymethylenebut-2-en-4-olide <=> 2-Maleylacetate. cis-4-Carboxymethylenebut-2-en-4-olide + H2O <=> 2-Maleylacetate (R03893, EC 3.1.1.45). Catalysed by carboxymethylenebutenolidase: Mex_1p1735.
3-Sulfocatechol <=> 2-Hydroxymuconate. 3-Sulfocatechol + Oxygen + H2O <=> 2-Hydroxymuconate + Sulfite (R07795, EC 1.13.11.2). Catalysed by catechol 2,3-dioxygenase: Mex_1p4449.
Ethanol <=> Acetaldehyde. Ethanol + 2 Ferricytochrome c <=> 2 Ferrocytochrome c + Acetaldehyde + 2 H+ (R05198, EC 1.1.2.8). Catalysed by alcohol dehydrogenase (cytochrome c): exa (Mex_1p1139).
2-Chloroethanol <=> Chloroacetaldehyde. 2-Chloroethanol + 2 Ferricytochrome c <=> Chloroacetaldehyde + 2 Ferrocytochrome c + 2 H+ (R05285, EC 1.1.2.8). Catalysed by alcohol dehydrogenase (cytochrome c): exa.
Chloroacetic acid <=> Glycolate. Chloroacetic acid + H2O <=> Glycolate + Hydrochloric acid (R05287, EC 3.8.1.2, 3.8.1.3). Catalysed by 2-haloacid dehalogenase: Mex_1p3510; haloacetate dehalogenase: Mex_1p4241.
2-Chloroethanol <=> Chloroacetaldehyde. 2-Chloroethanol + 2 Ferricytochrome cL <=> Chloroacetaldehyde + 2 Ferrocytochrome cL + 2 H+ (R09128, EC 1.1.2.7). Catalysed by methanol dehydrogenase (cytochrome c) subunit 1: mxaF; methanol dehydrogenase (cytochrome c) subunit 2: mxaI.
trans-3-Chloro-2-propene-1-ol <=> trans-3-Chloroallyl aldehyde. trans-3-Chloro-2-propene-1-ol + NAD+ <=> trans-3-Chloroallyl aldehyde + NADH + H+ (R05233, EC 1.1.1.1). Catalysed by alcohol dehydrogenase, propanol-preferring: Mex_1p3803.
cis-3-Chloro-2-propene-1-ol <=> cis-3-Chloroallyl aldehyde. cis-3-Chloro-2-propene-1-ol + NAD+ <=> cis-3-Chloroallyl aldehyde + NADH + H+ (R05234, EC 1.1.1.1). Catalysed by alcohol dehydrogenase, propanol-preferring: Mex_1p3803.
3-Vinylcatechol <=> 2-Hydroxy-6-oxoocta-2,4,7-trienoate. 3-Vinylcatechol + Oxygen <=> 2-Hydroxy-6-oxoocta-2,4,7-trienoate (R05404, EC 1.13.11.2). Catalysed by catechol 2,3-dioxygenase: Mex_1p4449.
Phenylpropanoate <=> cis-3-(Carboxy-ethyl)-3,5-cyclo-hexadiene-1,2-diol. Phenylpropanoate + Oxygen + NADH + H+ <=> cis-3-(Carboxy-ethyl)-3,5-cyclo-hexadiene-1,2-diol + NAD+ (R06782, EC 1.14.12.19). Catalysed by 3-phenylpropionate/trans-cinnamate dioxygenase ferredoxin reductase component: Mex_1p0755.
4-Chlorocatechol <=> 5-Chloro-2-hydroxymuconic semialdehyde. 4-Chlorocatechol + Oxygen <=> 5-Chloro-2-hydroxymuconic semialdehyde (R05406, EC 1.13.11.2). Catalysed by catechol 2,3-dioxygenase: Mex_1p4449.
Lactoyl-CoA <=> (S)-Lactate. Lactoyl-CoA + Acetate <=> (S)-Lactate + Acetyl-CoA (R05508, EC 2.8.3.1). Catalysed by propionate CoA-transferase: Mex_1p2054.
cis-2-Chloro-4-carboxymethylenebut-2-en-1,4-olide <=> 2-Chloromaleylacetate. cis-2-Chloro-4-carboxymethylenebut-2-en-1,4-olide + H2O <=> 2-Chloromaleylacetate (R05511, EC 3.1.1.45). Catalysed by carboxymethylenebutenolidase: Mex_1p1735.
trans-4-Carboxymethylenebut-2-en-4-olide <=> 2-Maleylacetate. trans-4-Carboxymethylenebut-2-en-4-olide + H2O <=> 2-Maleylacetate (R06838, EC 3.1.1.45). Catalysed by carboxymethylenebutenolidase: Mex_1p1735.
Urea-1-carboxylate <=> CO2. Urea-1-carboxylate + H2O <=> 2 CO2 + 2 Ammonia (R00005, EC 3.5.1.54). Catalysed by allophanate hydrolase: Mex_1p4092.
N-Cyclohexylformamide <=> Cyclohexyl isocyanide. N-Cyclohexylformamide <=> Cyclohexyl isocyanide + H2O (R05771, EC 4.2.1.103). Catalysed by cyclohexyl-isocyanide hydratase: inh (Mex_1p0926), inh (Mex_1p3533), inh (Mex_1p4818).
2,5-Dichloro-carboxymethylenebut-2-en-4-olide <=> 2,5-Dichloro-4-oxohex-2-enedioate. 2,5-Dichloro-carboxymethylenebut-2-en-4-olide + H2O <=> 2,5-Dichloro-4-oxohex-2-enedioate (R06835, EC 3.1.1.45). Catalysed by carboxymethylenebutenolidase: Mex_1p1735.
1-Hydroxymethylnaphthalene <=> 1-Naphthaldehyde. 1-Hydroxymethylnaphthalene + NAD+ <=> 1-Naphthaldehyde + NADH + H+ (R06917, EC 1.1.1.1). Catalysed by alcohol dehydrogenase, propanol-preferring: Mex_1p3803.
(2-Naphthyl)methanol <=> 2-Naphthaldehyde. (2-Naphthyl)methanol + NAD+ <=> 2-Naphthaldehyde + NADH + H+ (R06927, EC 1.1.1.1). Catalysed by alcohol dehydrogenase, propanol-preferring: Mex_1p3803.
2-Phenylacetamide <=> Phenylacetic acid. 2-Phenylacetamide + H2O <=> Phenylacetic acid + Ammonia (R02540, EC 3.5.1.4). Catalysed by amidase: Mex_1p1164.
Phenylacetonitrile <=> Phenylacetic acid. Phenylacetonitrile + 2 H2O <=> Phenylacetic acid + Ammonia (R07855, EC 3.5.5.1). Catalysed by nitrilase: Mex_1p0252, Mex_1p0929, Mex_2p1117, Mex_2p1120.
alpha-Oxo-benzeneacetic acid <=> Benzaldehyde. alpha-Oxo-benzeneacetic acid <=> Benzaldehyde + CO2 (R01764, EC 4.1.1.7). Catalysed by benzoylformate decarboxylase: Mex_1p2494.
Benzonitrile <=> Benzoate. Benzonitrile + 2 H2O <=> Benzoate + Ammonia (R05591, EC 3.5.5.1). Catalysed by nitrilase: Mex_1p0252, Mex_1p0929, Mex_2p1117, Mex_2p1120.
Benzamide <=> Benzoate. Benzamide + H2O <=> Benzoate + Ammonia (R05590, EC 3.5.1.4). Catalysed by amidase: Mex_1p1164.
Trinitrotoluene <=> 4-Hydroxylamino-2,6-dinitrotoluene. Trinitrotoluene + 2 NADPH + 2 H+ <=> 4-Hydroxylamino-2,6-dinitrotoluene + 2 NADP+ + H2O (R08014, EC 1.-.-.-). Catalysed by N-ethylmaleimide reductase: Mex_1p2030.
Trinitrotoluene <=> 4-Hydroxylamino-2,6-dinitrotoluene. Trinitrotoluene + 2 NADH + 2 H+ <=> 4-Hydroxylamino-2,6-dinitrotoluene + 2 NAD+ + H2O (R08017, EC 1.-.-.-). Catalysed by N-ethylmaleimide reductase: Mex_1p2030.
Trinitrotoluene <=> 2-Hydroxylamino-4,6-dinitrotoluene. Trinitrotoluene + 2 NADH + 2 H+ <=> 2-Hydroxylamino-4,6-dinitrotoluene + 2 NAD+ + H2O (R08042, EC 1.-.-.-). Catalysed by N-ethylmaleimide reductase: Mex_1p2030.
Links (R)-(+)-Citronellal and Citronellate. (R)-(+)-Citronellal + NAD+ + H2O <=> Citronellate + NADH + H+ (R08087, EC 1.2.1.-). Catalysed by citronellol/citronellal dehydrogenase: Mex_1p3872.
Links (S)-(-)-Citronellal and Citronellate. (S)-(-)-Citronellal + NAD+ + H2O <=> Citronellate + NADH + H+ (R08096, EC 1.2.1.-). Catalysed by citronellol/citronellal dehydrogenase: Mex_1p3872.
5-Fluoromuconolactone <=> 2-Maleylacetate. 5-Fluoromuconolactone + H2O <=> 2-Maleylacetate + Hydrofluoric acid (R08120, EC 3.1.1.45). Catalysed by carboxymethylenebutenolidase: Mex_1p1735.
4-Fluoromuconolactone <=> 2-Maleylacetate. 4-Fluoromuconolactone + H2O <=> 2-Maleylacetate + Hydrofluoric acid (R08121, EC 3.1.1.45). Catalysed by carboxymethylenebutenolidase: Mex_1p1735.
Ethanol <=> Acetaldehyde. Ethanol + 2 Ferricytochrome cL <=> Acetaldehyde + 2 Ferrocytochrome cL + 2 H+ (R09127, EC 1.1.2.7). Catalysed by methanol dehydrogenase (cytochrome c) subunit 1: mxaF; methanol dehydrogenase (cytochrome c) subunit 2: mxaI.
2,3,5-Trichlorodienelactone <=> 2,3,5-Trichloromaleylacetate. 2,3,5-Trichlorodienelactone + H2O <=> 2,3,5-Trichloromaleylacetate (R09136, EC 3.1.1.45). Catalysed by carboxymethylenebutenolidase: Mex_1p1735.
3-Chloro-2-methyldienelactone <=> 3-Chloro-2-methylmaleylacetate. 3-Chloro-2-methyldienelactone + H2O <=> 3-Chloro-2-methylmaleylacetate (R09220, EC 3.1.1.45). Catalysed by carboxymethylenebutenolidase: Mex_1p1735.
2-Chloro-5-methyl-cis-dienelactone <=> 2-Chloro-5-methylmaleylacetate. 2-Chloro-5-methyl-cis-dienelactone + H2O <=> 2-Chloro-5-methylmaleylacetate (R09222, EC 3.1.1.45). Catalysed by carboxymethylenebutenolidase: Mex_1p1735.
Links beta-Citronellol and (R)-(+)-Citronellal. beta-Citronellol + NAD+ <=> (R)-(+)-Citronellal + NADH + H+ (R10125, EC 1.1.1.-). Catalysed by citronellol/citronellal dehydrogenase: Mex_1p3872.
Links (-)-Citronellol and (S)-(-)-Citronellal. (-)-Citronellol + NAD+ <=> (S)-(-)-Citronellal + NADH + H+ (R10126, EC 1.1.1.-). Catalysed by citronellol/citronellal dehydrogenase: Mex_1p3872.
Methanesulfonic acid <=> Sulfite. Methanesulfonic acid + Reduced FMN + Oxygen <=> FMN + Sulfite + H2O + Formaldehyde (R10206, EC 1.14.14.34, 1.14.14.5). Catalysed by FMN reductase: ssuE (Mex_1p3632); alkanesulfonate monooxygenase: Mex_1p0947, ssuD (Mex_1p3561), ssuD (Mex_1p3637).
Oxamate <=> Ammonia + Oxalate. Oxamate + H2O <=> Oxalate + Ammonia (R11617, EC 3.5.1.126). Catalysed by oxamate amidohydrolase: Mex_1p0795, Mex_1p5308.
Guanidine <=> Carboxyguanidine. ATP + Guanidine + HCO3- <=> ADP + Orthophosphate + Carboxyguanidine (R13626, EC 6.3.4.26). Catalysed by urea/guanidine carboxylase: Mex_1p4094.
Carboxyguanidine <=> Urea-1-carboxylate. Carboxyguanidine + H2O <=> Urea-1-carboxylate + Ammonia (R13628, EC 3.5.1.140). Catalysed by carboxyguanidine deiminase: Mex_1p4096; carboxyguanidine deiminase: Mex_1p4095.

Other genes on the map
Mex_1p4911: ferredoxin [K04755]
mxaJ (Mex_1p4537): MxaJ [K16254]
mxaG (Mex_1p4536): Cytochrome c-L precursor [K16255]
mxaA (Mex_1p4532): MxaA protein [K16256]
mxaC (Mex_1p4531): MxaC protein [K16257]
mxaK (Mex_1p4530): MxaK protein [K16258]
mxaL (Mex_1p4529): MxaL protein precursor [K16259]
mxaD (Mex_1p4528): MxaD protein precursor [K16260]
Mex_1p3920: Alkanesulfonate monooxygenase [K17228; EC 1.14.14.35]
Mex_1p1154: conserved hypothetical protein [K27848; EC 2.3.1.318]
Mex_1p5135: conserved hypothetical protein [K27848; EC 2.3.1.318]

Modules complete in this genome
Formaldehyde assimilation, serine pathway (M00346)
Pentose phosphate pathway (Pentose phosphate cycle) (M00004)
Pentose phosphate pathway, oxidative phase, glucose-6P => ribulose-5P (M00006)
Pentose phosphate pathway, non-oxidative phase, fructose-6P => ribose-5P (M00007)
Entner-Doudoroff pathway, glucose-6P => glyceraldehyde-3P + pyruvate (M00008)
Assimilatory nitrate reduction, nitrate => ammonia (M00531)
Sulfur oxidation, SOX system, thiosulfate => sulfate (M00595)
CAM (Crassulacean acid metabolism), dark (M00168)
CAM (Crassulacean acid metabolism), light (M00169)
